699037.5.PATRIC.KEGGprot.bhi (csbl/cdifficile_diet_interactions): Styrene degradation
Organism: an organism or community that the file does not name
3 reactions and 6 genes.
The model file names no subsystems; reactions are grouped by the subsystem or pathway that their identifiers have in BiGG, VMH, KEGG or MetaCyc, so a group may be only a fragment of its pathway.
The model names genes by KEGG entries, such as fbt:D770_25305. These are probably homologs, not this organism's own genes.

- Acrylamide + H2O => Acrylate + NH3 in the cytosol. Acrylamidase (EC 3.5.1.4), encoded by fbt:D770_25305 or lagg:B0E33_10030 or vei:Veis_0353.
- NH3 + PACT => Benzyl cyanide + 2 H2O + H+ in the cytosol. NIT2 (NITRILASE 2) (EC 3.5.5.1), encoded by lrs:PX52LOC_04805 or cdf:CD630_28420.
- 2-Hydroxy-6-oxoocta-2,4,7-trienoate + H2O => Oxopent-4-enoate + H+ + Acrylate in the cytosol. 2-Hydroxy-6-oxoocta-2,4,7-trienoate formylhydrolase (EC 3.7.1.9), encoded by pnp:IJ22_48610.